Cardiolipin Biosynthesis CL(10:0/16:0/a-21:0/25:0) (SMP0600138)

Organism: Rattus norvegicus
Category: Metabolite Pathway / Metabolic
Propagated by homology from SMP0178278

Description:
Cardiolipin (CL) is an important component of the inner mitochondrial membrane where it constitutes about 20% of the total lipid composition. It is essential for the optimal function of numerous enzymes that are involved in mitochondrial energy metabolism (Wikipedia). Cardiolipin biosynthesis occurs mainly in the mitochondria, but there also exists an alternative synthesis route for CDP-diacylglycerol that takes place in the endoplasmic reticulum. This second route may supplement this pathway. All membrane-localized enzymes are coloured dark green in the image. First, dihydroxyacetone phosphate (or glycerone phosphate) from glycolysis is used by the cytosolic enzyme glycerol-3-phosphate dehydrogenase [NAD(+)] to synthesize sn-glycerol 3-phosphate. Second, the mitochondrial outer membrane enzyme glycerol-3-phosphate acyltransferase esterifies an acyl-group to the sn-1 position of sn-glycerol 3-phosphate to form 1-acyl-sn-glycerol 3-phosphate (lysophosphatidic acid or LPA). Third, the enzyme 1-acyl-sn-glycerol-3-phosphate acyltransferase converts LPA into phosphatidic acid (PA or 1,2-diacyl-sn-glycerol 3-phosphate) by esterifying an acyl-group to the sn-2 position of the glycerol backbone. PA is then transferred to the inner mitochondrial membrane to continue cardiolipin synthesis. Fourth, magnesium-dependent phosphatidate cytidylyltransferase catalyzes the conversion of PA into CDP-diacylglycerol. Fifth, CDP-diacylglycerol--glycerol-3-phosphate 3-phosphatidyltransferase synthesizes phosphatidylglycerophosphate (PGP). Sixth, phosphatidylglycerophosphatase and protein-tyrosine phosphatase dephosphorylates PGP to form phosphatidylglycerol (PG). Last, cardiolipin synthase catalyzes the synthesis of cardiolipin by transferring a phosphatidyl group from a second CDP-diacylglycerol to PG. It requires a divalent metal cation cofactor.

References:
PMID 15057822, PMID 22673903, PMID 15489334, PMID 15632090